# De Novo Triacylglycerol Biosynthesis TG(10:0/15:0/i-20:0) (SMP0104925, PW105966)

Organism: Rattus norvegicus
Category: Metabolite Pathway / Metabolic

## Summary
A triglyceride (TG, triacylglycerol, TAG, or triacylglyceride) is an ester derived from glycerol and three fatty acids. Triglycerides are the main constituents of body fat in humans and other animals, as well as vegetable fat. They are also present in the blood to enable the bidirectional transference of adipose fat and blood glucose from the liver, and are a major component of human skin oils (Wikipedia). De novo biosynthesis of triglycerides is also known as the phosphatidic acid pathway, and it is mainly associated with the liver and adipose tissue. All membrane-localized enzymes are coloured dark green in the image. First, dihydroxyacetone phosphate (or glycerone phosphate) from glycolysis is used by the cytosolic enzyme glycerol-3-phosphate dehydrogenase [NAD(+)] to synthesize sn-glycerol 3-phosphate. Second, the mitochondrial outer membrane enzyme glycerol-3-phosphate acyltransferase esterifies an acyl-group to the sn-1 position of sn-glycerol 3-phosphate to form 1-acyl-sn-glycerol 3-phosphate (lysophosphatidic acid or LPA). The next three steps are localized to the endoplasmic reticulum membrane. The enzyme 1-acyl-sn-glycerol-3-phosphate acyltransferase converts LPA into phosphatidic acid (1,2-diacyl-sn-glycerol 3-phosphate) by esterifying an acyl-group to the sn-2 position of the glycerol backbone. Next, magnesium-dependent phosphatidate phosphatase catalyzes the conversion of phosphatidic acid into diacylglycerol. Last, the enzyme diacylglycerol O-acyltransferase synthesizes triacylglycerol from diacylglycerol and a fatty acyl-CoA.

## Proteins
Glycerol-3-phosphate dehydrogenase [NAD(+)] (Gpd1l, D3ZAP9); Glycerol-3-phosphate acyltransferase 2, mitochondrial (Gpat2, D3ZI76); 1-acylglycerol-3-phosphate O-acyltransferase 1; Lipin 2; Diacylglycerol O-acyltransferase 1 (Dgat1, Q9ERM3)

## Metabolites
Coenzyme A; DG(10:0/15:0/0:0); Decanoyl-CoA; Dihydroxyacetone phosphate; Glycerol 3-phosphate; Hydrogen Ion; Isoeicosanoyl-CoA; LPA(10:0/0:0); NAD; NADH; PA(10:0/15:0); Pentadecanoyl-CoA; Phosphate; TG(10:0/15:0/i-20:0); Water

## Reactions and transport
1. NADH + Dihydroxyacetone phosphate + Hydrogen Ion => NAD + Glycerol 3-phosphate; catalysed by Glycerol-3-phosphate dehydrogenase [NAD(+)], cytoplasmic (Gpd1l)
2. Decanoyl-CoA + Glycerol 3-phosphate => Coenzyme A + LPA(10:0/0:0); catalysed by Glycerol-3-phosphate acyltransferase 2, mitochondrial (Gpat2)
3. Transport: LPA(10:0/0:0) [Mitochondrial Outer Membrane] => LPA(10:0/0:0) [Endoplasmic Reticulum Membrane]
4. LPA(10:0/0:0) + Pentadecanoyl-CoA => Coenzyme A + PA(10:0/15:0); catalysed by 1-acylglycerol-3-phosphate O-acyltransferase 1
5. PA(10:0/15:0) + Water => DG(10:0/15:0/0:0) + Phosphate; catalysed by Lipin 2
6. DG(10:0/15:0/0:0) + Isoeicosanoyl-CoA => Coenzyme A + TG(10:0/15:0/i-20:0); catalysed by Diacylglycerol O-acyltransferase (Dgat1)

## Linked pathways
Glycolysis via Dihydroxyacetone phosphate

## References
PMID 15057822, PMID 22673903